NT5048 (franciscozorrilla/melanie_screen_GEMs): genome-scale metabolic model of an organism or community that the file does not name
File NT5048.xml in the GitHub repository franciscozorrilla/melanie_screen_GEMs.
Description: This model was built with CarveMe version 1.4.1

The model has 1482 reactions, 1033 metabolites and 710 genes. Metabolites by compartment: cytosol 746, periplasm 144, extracellular space 143.
The model file names no subsystems; reactions are grouped by the subsystem or pathway that their identifiers have in BiGG, VMH, KEGG or MetaCyc, so a group may be only a fragment of its pathway.

Subsystems (reactions, genes):
- Exchange and demand reactions: 146, 0
- Glycerophospholipid metabolism: 124, 18
- Transport, Inner Membrane: 118, 76
- Cofactor and Prosthetic Group Biosynthesis: 110, 75
- Transport: 104, 130
- Cell Envelope Biosynthesis: 102, 35
- Nucleotide Salvage Pathway: 84, 47
- Alternate Carbon Metabolism: 81, 73
- Membrane Lipid Metabolism: 50, 18
- Transport, Outer Membrane Porin: 45, 1
- Inorganic Ion Transport and Metabolism: 36, 24
- Transport, extracellular: 32, 19
- Arginine and proline metabolism: 24, 20
- Glycolysis / Gluconeogenesis: 22, 32
- Purine and Pyrimidine Biosynthesis: 21, 24
- Methionine Metabolism: 20, 14
- Reactions with no subsystem: 19, 16
- Valine, leucine, and isoleucine metabolism: 15, 16
- Tyrosine, Tryptophan, and Phenylalanine Metabolism: 14, 15
- Folate Metabolism: 14, 14
- Threonine and Lysine Metabolism: 13, 14
- Fatty acid synthesis: 13, 6
- Cysteine Metabolism: 11, 11
- Energy Metabolism: 11, 12
- Mannan Metabolism: 11, 2
- Pyruvate metabolism: 10, 13
- Citric Acid Cycle: 10, 15
- Murein Recycling: 9, 9
- Alanine and Aspartate Metabolism: 9, 8
- Histidine metabolism: 9, 12
- Oxidative Phosphorylation: 9, 15
- Pentose phosphate pathway: 9, 8
- Glycine and Serine Metabolism: 9, 13
- Carbohydrates and related molecules: 8, 7
- Amino acids and related molecules: 8, 6
- Lipids: 6, 6
- Methylglyoxal Metabolism: 6, 10
- Nitrogen metabolism: 5, 3
- Amino Acid Metabolism: 5, 3
- Valine, leucine and isoleucine degradation: 5, 2
- Glutamate metabolism: 5, 6
- Butanoate metabolism: 4, 5
- Pyrimidine metabolism: 4, 3
- Xylan Metabolism: 4, 2
- Glycine, serine, alanine, and threonine metabolism: 4, 5
- Anaplerotic Reactions: 4, 3
- Lipopolysaccharide Biosynthesis / Recycling: 4, 0
- Aromatic Compound degradation: 3, 2
- Lysine biosynthesis: 3, 1
- Nucleotide Metabolism: 3, 3
- TCA cycle: 3, 3
- ATP-driven transport: 3, 5
- Starch and sucrose metabolism: 3, 6
- Vitamins and Cofactor Biosynthesis: 3, 3
- Transport, Outer Membrane: 3, 0
- Murein Biosynthesis: 3, 2
- Fatty Acid Degradation: 2, 1
- Nucleotides: 2, 1
- Glycerolipid metabolism: 2, 3
- Tryptophan metabolism: 2, 2
- Sulfur metabolism: 2, 0
- Folate biosynthesis: 2, 2
- Riboflavin metabolism: 2, 2
- Polyprenyl Metabolism: 2, 1
- Fructose and mannose metabolism: 2, 2
- Membrane bioenergetics: 2, 1
- Central Metabolism: 2, 2
- Galactose metabolism: 2, 2
- Glucan Metabolism: 2, 2
- NAD Metabolism: 2, 2
- Biomass and maintenance functions: 2, 4
- Respiration: 2, 3
- Benzoate degradation: 1, 1
- Alternate Carbon, Butanediol Metabolism: 1, 1
- Thiamine metabolism: 1, 1
- IMP Biosynthesis: 1, 1
- Stickland Reaction: 1, 1
- Redox Metabolism: 1, 0
- Coenzymes and prosthetic groups: 1, 1
- Cellulose Metabolism: 1, 1
- Phenylacetyl-CoA pathway: 1, 0
- Phosphate and sulfur: 1, 0
- Glycine, serine and threonine metabolism: 1, 2
- One carbon pool by folate: 1, 2
- Putative Transporters: 1, 0
- Glyoxylate Metabolism: 1, 1
- Glyoxylate and dicarboxylate metabolism: 1, 0
- Calvin cycle/Pentose phosphate pathway: 1, 1
- Purine metabolism: 1, 1
- Nitrite metabolism: 1, 1
- ICIT transport: 1, 1
- Fatty acid elongation: 1, 4
- Laminarine Metabolism: 1, 2
- Inositol Metabolism: 1, 0
- Nicotinate and nicotinamide metabolism: 1, 1
- Nitrate Reduction Pathway: 1, 0
- ORN transport: 1, 2
- Photorespiration/Glyoxylate Degredation: 1, 1
- Phenylalanine metabolism: 1, 2
- Propanoate metabolism: 1, 2
- Nucleotides and nucleic acids: 1, 1
- Pyridoxine Metabolism: 1, 0
- Raffinose Metabolism: 1, 3
- Alternate Carbon source: 1, 2
- Secondary transporters: 1, 1
- SUCC transport: 1, 1
- Lipopolysaccharide biosynthesis: 1, 1
- Cofactor and Prosthetic Group Metabolism: 1, 1
- Aminosugar metabolism: 1, 0

Biomass reaction Biomass reaction: 0.000215957 10-Formyltetrahydrofolate + 0.497466 L-Alanine + 0.000215957 S-Adenosyl-L-methionine + 0.286451 L-Arginine + 0.233442 L-Asparagine + 0.233442 L-Aspartate + 52.4155 ATP + 0.00504062 Calcium + 0.00504062 Chloride + 0.000557809 Coenzyme A + 9.68419e-05 Co2+ + 0.129292 CTP + 0.000686609 Cu2+ + 0.0886878 L-Cysteine + 0.0253397 DATP + 0.0261638 DCTP + 0.0261638 DGTP + 0.0253397 DTTP + 0.000215957 Flavin adenine dinucleotide oxidized + 0.00650293 Fe2+ + 0.00756142 Fe3+ + 0.254849 L-Glutamine + 0.254849 L-Glutamate + 0.59329 Glycine + 0.208303 GTP + 47.0666 H2O + 0.0917461 L-Histidine + 0.281354 L-Isoleucine + 0.189029 Potassium + 0.436303 L-Leucine + 0.332324 L-Lysine + 0.148832 L-Methionine + 0.00840103 Magnesium + 0.000215957 5,10-Methylenetetrahydrofolate + 0.000669178 Mn2+ + 9.68419e-05 Menaquinol 8 + 0.00177318 Nicotinamide adenine dinucleotide + 0.000432883 Nicotinamide adenine dinucleotide phosphate + 0.179414 L-Phenylalanine + 0.214074 L-Proline + 0.000215957 Pyridoxal 5'-phosphate + 0.000215957 Riboflavin + 0.208977 L-Serine + 0.004201 Sulfate + 0.000215957 5,6,7,8-Tetrahydrofolate + 0.000215957 Thiamine diphosphate + 0.245675 L-Threonine + 0.0550478 L-Tryptophan + 0.133541 L-Tyrosine + 0.0968419 Undecaprenyl-diphospho-N-acetylmuramoyl-(N-acetylglucosamine)-L-ala-D-glu-meso-2,6-diaminopimeloyl-D-ala-D-ala + 0.139553 UTP + 0.409798 L-Valine + 0.000330231 Zinc => 52.2462 ADP + 52.2462 H+ + 52.242 Phosphate + 0.749462 Diphosphate